One subsystem of AGORA2 Bifidobacterium breve JCM 7019, a genome-scale metabolic model of Bifidobacterium breve JCM 7019, version 2.01: 18 reactions.

- chorismate => 4-hydroxybenzoate + Pyruvate in the cytosol. Chorismate pyruvate lyase (EC 4.1.3.40), no gene assigned.
- 4-hydroxybenzoate + all-trans-Octaprenyl diphosphate => 3-Octaprenyl-4-hydroxybenzoate + Diphosphate in the cytosol. Hydroxybenzoate octaprenyltransferase (EC 2.5.1.39), no gene assigned.
- 3-Octaprenyl-4-hydroxybenzoate + H+ => 2-Octaprenylphenol + CO2 in the cytosol. Octaprenyl-hydroxybenzoate decarboxylase (EC 4.1.1.-), no gene assigned.
- 2-Octaprenylphenol + 2 ATP + 3 H2O + NAD+ => 2-Octaprenyl-6-hydroxyphenol + 2 ADP + 3 H+ + NADH + 2 phosphate in the cytosol. 2-Octaprenylphenol hydroxylase (anaerobic), no gene assigned.
- 2-Octaprenyl-6-hydroxyphenol + S-Adenosyl-L-methionine => 2-Octaprenyl-6-methoxyphenol + S-Adenosyl-L-homocysteine + H+ in the cytosol. 2-octaprenyl-6-hydroxyphenol methylase (EC 2.1.1.222, 2.1.1.64), no gene assigned.
- 2-Octaprenyl-6-methoxyphenol + 2 ATP + 3 H2O + NAD+ => 2-Octaprenyl-6-methoxy-1,4-benzoquinol + 2 ADP + 3 H+ + NADH + 2 phosphate in the cytosol. 2-octaprenyl-6-methoxyphenol hydroxylase (anaerobic) (EC 1.14.13.-), no gene assigned.
- 2-Octaprenyl-6-methoxy-1,4-benzoquinol + S-Adenosyl-L-methionine => 2-Octaprenyl-3-methyl-6-methoxy- 1,4-benzoquinol + S-Adenosyl-L-homocysteine + H+ in the cytosol. 2-Octaprenyl-6-methoxy-benzoquinol methylase (EC 2.1.1.201), no gene assigned.
- 2-Octaprenyl-3-methyl-6-methoxy- 1,4-benzoquinol + 2 ATP + 3 H2O + NAD+ => 2-Octaprenyl-3-methyl-5-hydroxy-6-methoxy-1,4-benzoquinol + 2 ADP + 3 H+ + NADH + 2 phosphate in the cytosol. 2-Octaprenyl-3-methyl-6-methoxy-1,4-benzoquinol hydroxylase (anaerobic) (EC 1.14.13.-), no gene assigned.
- 2-Octaprenyl-3-methyl-5-hydroxy-6-methoxy-1,4-benzoquinol + S-Adenosyl-L-methionine => S-Adenosyl-L-homocysteine + H+ + Ubiquinol-8 in the cytosol. 3-Dimethylubiquinonol 3-methyltransferase (EC 2.1.1.64), no gene assigned.
- S-Adenosyl-L-homocysteine + H+ + Menaquinone 7 => 2-Demethylmenaquinone 7 + S-Adenosyl-L-methionine in the cytosol. S-adenosylmethione:2-demthylmenaquinone methyltransferase (menaquinone 7), reversed (EC 2.1.1.163), no gene assigned.
- 2-Demethylmenaquinone 7 + CO2 + NADH + Diphosphate => 1,4-Dihydroxy-2-naphthoate + all-trans-Heptaprenyl diphosphate + NAD+ in the cytosol. 1,4-dihydroxy-2-naphthoate polyprenyltransferase (EC 2.5.1.74), no gene assigned.
- 1,4-Dihydroxy-2-naphthoate + H+ + all-trans-Octaprenyl diphosphate => 2-Demethylmenaquinol 8 + CO2 + Diphosphate in the cytosol. 1,4-dihydroxy-2-naphthoate octaprenyltransferase (EC 2.5.1.74), no gene assigned.
- 2-Demethylmenaquinol 8 + S-Adenosyl-L-methionine => S-Adenosyl-L-homocysteine + H+ + Menaquinol 8 in the cytosol. S-adenosylmethione:2-demthylmenaquinole methyltransferase (menaquinone 8) (EC 2.1.1.163), no gene assigned.
- 2-Oxoglutarate + H+ + Isochorismate <=> 2-Succinyl-6-hydroxy-2,4-cyclohexadiene-1-carboxylate + CO2 + Pyruvate in the cytosol. 2 succinyl 6 hydroxy 2 4 cyclohexadiene 1 carboxylate synthase (EC 4.2.99.20, 2.2.1.9), no gene assigned.
- 2-Succinyl-6-hydroxy-2,4-cyclohexadiene-1-carboxylate => H2O + o-Succinylbenzoate in the cytosol. O-succinylbenzoate-CoA synthase (EC 4.2.1.-), no gene assigned.
- ATP + CoA + o-Succinylbenzoate => AMP + Diphosphate + O-Succinylbenzoyl-CoA in the cytosol. o-succinylbenzoate-CoA ligase (EC 6.2.1.26), no gene assigned.
- O-Succinylbenzoyl-CoA => CoA + 1,4-Dihydroxy-2-naphthoate in the cytosol. naphthoate synthase (EC 4.1.3.36), no gene assigned.
- chorismate <=> Isochorismate in the cytosol. isochorismate synthase (EC 5.4.99.6), no gene assigned.

Subsystem: Ubiquinone and other terpenoid-quinone biosynthesis